A KEGG organism pathway
Organism: Brassica napus (rape) (Eukaryotes > Plants > Eudicots > Mustard family)
Genes are placed on KEGG's reference pathway by orthology. The organism may not use every step.

[Reaction sequence 1]
(1) Pyruvate => (S)-2-Acetolactate. (S)-2-Acetolactate + CO2 <=> 2 Pyruvate (R00226, EC 2.2.1.6). Catalysed by acetolactate synthase I/II/III large subunit: 106350897, 106353715, 106353716, 106366633, 106366634, 106408144; acetolactate synthase I/III small subunit: 106354460, 106355986, 106363577, 106380488, 106387990, 106430039, 106437715, 106447002, 106448770, 106451340.
(2) (S)-2-Acetolactate <=> 3-Hydroxy-3-methyl-2-oxobutanoic acid (R05071, EC 1.1.1.86). Catalysed by ketol-acid reductoisomerase: 106353183, 106368142, 106368280, 106396158, 106413092, 106415217, 106428249.
(3) 3-Hydroxy-3-methyl-2-oxobutanoic acid => (R)-2,3-Dihydroxy-3-methylbutanoate. (R)-2,3-Dihydroxy-3-methylbutanoate + NADP+ <=> 3-Hydroxy-3-methyl-2-oxobutanoic acid + NADPH + H+ (R04440, EC 1.1.1.86). Catalysed by ketol-acid reductoisomerase: 106353183, 106368142, 106368280, 106396158, 106413092, 106415217, 106428249.
Alternative to steps 2-3: (S)-2-Acetolactate => (R)-2,3-Dihydroxy-3-methylbutanoate. (R)-2,3-Dihydroxy-3-methylbutanoate + NADP+ <=> (S)-2-Acetolactate + NADPH + H+ (R04439, EC 1.1.1.86). Catalysed by ketol-acid reductoisomerase: 106353183, 106368142, 106368280, 106396158, 106413092, 106415217, 106428249.
(4) (R)-2,3-Dihydroxy-3-methylbutanoate => 3-Methyl-2-oxobutanoic acid. (R)-2,3-Dihydroxy-3-methylbutanoate <=> 3-Methyl-2-oxobutanoic acid + H2O (R04441, EC 4.2.1.9). Catalysed by dihydroxy-acid dehydratase: 106432460, 106450576, 106451505, 106452467.
(5) 3-Methyl-2-oxobutanoic acid <=> L-Valine. L-Valine + 2-Oxoglutarate <=> 3-Methyl-2-oxobutanoic acid + L-Glutamate (R01214, EC 2.6.1.42). Catalysed by branched-chain amino acid aminotransferase: 106346160, 106346218, 106346221, 106347397, 106350617, 106350639, 106360576, 106362399, 106362401, 106379449, 106380604, 106385095, 106407480, 106410712, 106418519, 106419827, 106439120, 106442104, 106443896, 106453117, 106453118, 125591339, 125596663, 125596665, 125610164.
(6) New starting compound: 2-Oxobutanoate => (S)-2-Aceto-2-hydroxybutanoate. Pyruvate + 2-Oxobutanoate <=> (S)-2-Aceto-2-hydroxybutanoate + CO2 (R08648, EC 2.2.1.6). Catalysed by acetolactate synthase I/II/III large subunit: 106350897, 106353715, 106353716, 106366633, 106366634, 106408144; acetolactate synthase I/III small subunit: 106354460, 106355986, 106363577, 106380488, 106387990, 106430039, 106437715, 106447002, 106448770, 106451340.
(7) (S)-2-Aceto-2-hydroxybutanoate <=> (R)-3-Hydroxy-3-methyl-2-oxopentanoate (R05069, EC 1.1.1.86). Catalysed by ketol-acid reductoisomerase: 106353183, 106368142, 106368280, 106396158, 106413092, 106415217, 106428249.
(8) (R)-3-Hydroxy-3-methyl-2-oxopentanoate => (R)-2,3-Dihydroxy-3-methylpentanoate. (R)-2,3-Dihydroxy-3-methylpentanoate + NADP+ <=> (R)-3-Hydroxy-3-methyl-2-oxopentanoate + NADPH + H+ (R05068, EC 1.1.1.86). Catalysed by ketol-acid reductoisomerase: 106353183, 106368142, 106368280, 106396158, 106413092, 106415217, 106428249.
(9) (R)-2,3-Dihydroxy-3-methylpentanoate => (S)-3-Methyl-2-oxopentanoic acid. (R)-2,3-Dihydroxy-3-methylpentanoate <=> (S)-3-Methyl-2-oxopentanoic acid + H2O (R05070, EC 4.2.1.9). Catalysed by dihydroxy-acid dehydratase: 106432460, 106450576, 106451505, 106452467.
(10) (S)-3-Methyl-2-oxopentanoic acid <=> L-Isoleucine. L-Isoleucine + 2-Oxoglutarate <=> (S)-3-Methyl-2-oxopentanoic acid + L-Glutamate (R02199, EC 2.6.1.42). Catalysed by branched-chain amino acid aminotransferase: 106346160, 106346218, 106346221, 106347397, 106350617, 106350639, 106360576, 106362399, 106362401, 106379449, 106380604, 106385095, 106407480, 106410712, 106418519, 106419827, 106439120, 106442104, 106443896, 106453117, 106453118, 125591339, 125596663, 125596665, 125610164.

[Reaction sequence 2]
(1) Oxaloacetate + Acetyl-CoA => Citrate. Citrate + CoA <=> Acetyl-CoA + H2O + Oxaloacetate (R00351, EC 2.3.3.1). Catalysed by citrate synthase: 106347970, 106353174, 106361772, 106363599, 106368296, 106368297, 106368298, 106368301, 106377405, 106388350, 106391802, 106396466, 106396467, 106413977, 106428251, 106429286, 106438218, 106447819, 106449102, 111202035, 111215193.
(2) Citrate => Isocitrate. Citrate <=> cis-Aconitate + H2O (R01325, EC 4.2.1.3). Catalysed by aconitate hydratase: 106347211, 106349751, 106351933, 106361295, 106389431, 106402980, 106405661, 106414482, 106426747, 106429506, 106439784, 106442404, 125583762. Then: Isocitrate <=> cis-Aconitate + H2O (R01900, EC 4.2.1.3). Catalysed by aconitate hydratase: 106347211, 106349751, 106351933, 106361295, 106389431, 106402980, 106405661, 106414482, 106426747, 106429506, 106439784, 106442404, 125583762. Alternatively: Citrate <=> Isocitrate (R01324, EC 4.2.1.3). Catalysed by aconitate hydratase: 106347211, 106349751, 106351933, 106361295, 106389431, 106402980, 106405661, 106414482, 106426747, 106429506, 106439784, 106442404, 125583762.
(3) Isocitrate => 2-Oxoglutarate. Isocitrate + NADP+ <=> Oxalosuccinate + NADPH + H+ (R01899, EC 1.1.1.42). Catalysed by isocitrate dehydrogenase: 106353193, 106381331, 106389205, 106402382, 106418263, 106423217, 106426273, 106431667, 106441215, 111199290. Then: Oxalosuccinate <=> 2-Oxoglutarate + CO2 (R00268, EC 1.1.1.42). Catalysed by isocitrate dehydrogenase: 106353193, 106381331, 106389205, 106402382, 106418263, 106423217, 106426273, 106431667, 106441215, 111199290. Alternatively: Isocitrate + NADP+ <=> 2-Oxoglutarate + CO2 + NADPH + H+ (R00267, EC 1.1.1.42). Catalysed by isocitrate dehydrogenase: 106353193, 106381331, 106389205, 106402382, 106418263, 106423217, 106426273, 106431667, 106441215, 111199290. Alternatively: Isocitrate + NAD+ <=> 2-Oxoglutarate + CO2 + NADH + H+ (R00709, EC 1.1.1.41). Catalysed by isocitrate dehydrogenase (NAD+): 106345587, 106359864, 106359866, 106360587, 106368877, 106372629, 106375262, 106403500, 106421820, 106424069, 106425323, 106428724, 106428755, 106434637, 106436022, 106436612, 106453699, 111204201, 111206598, 125583761.

[Reaction sequence 3]
(1) L-Glutamate => N-Acetyl-L-glutamate. Acetyl-CoA + L-Glutamate <=> CoA + N-Acetyl-L-glutamate (R00259, EC 2.3.1.1). Catalysed by glutamate N-acetyltransferase / amino-acid N-acetyltransferase: 106392594, 106396267, 106447369, 106451035, 111215110; amino-acid N-acetyltransferase: 106411403, 106426860, 106432699.
(2) N-Acetyl-L-glutamate => N-Acetyl-L-glutamate 5-phosphate. ATP + N-Acetyl-L-glutamate <=> ADP + N-Acetyl-L-glutamate 5-phosphate (R02649, EC 2.7.2.8). Catalysed by acetylglutamate kinase: 106368203, 106382823, 106396853, 106396854, 106416254, 106445194.
(3) N-Acetyl-L-glutamate 5-phosphate => N-Acetyl-L-glutamate 5-semialdehyde. N-Acetyl-L-glutamate 5-semialdehyde + Orthophosphate + NADP+ <=> N-Acetyl-L-glutamate 5-phosphate + NADPH + H+ (R03443, EC 1.2.1.38). Catalysed by N-acetyl-gamma-glutamyl-phosphate reductase: 106358554, 106366522.
(4) N-Acetyl-L-glutamate 5-semialdehyde => N-Acetylornithine. N-Acetylornithine + 2-Oxoglutarate <=> N-Acetyl-L-glutamate 5-semialdehyde + L-Glutamate (R02283, EC 2.6.1.11). Catalysed by acetylornithine aminotransferase: 106412601, 106430752.
(5) N-Acetylornithine => L-Ornithine. N-Acetylornithine + H2O <=> Acetate + L-Ornithine (R00669, EC 3.5.1.14, 3.5.1.16). Catalysed by acetylornithine deacetylase: 106347660, 106410248, 106427258, 106440214, 106440215; aminoacylase: 106350679, 106350870, 106404689, 106426515, 106433265, 106434002, 106435544, 106438617, 125578932. Alternatively: N-Acetylornithine + L-Glutamate <=> L-Ornithine + N-Acetyl-L-glutamate (R02282, EC 2.3.1.35). Catalysed by glutamate N-acetyltransferase / amino-acid N-acetyltransferase: 106392594, 106396267, 106447369, 106451035, 111215110.

[Reaction sequence 4]
(1) 3-Methyl-2-oxobutanoic acid + Acetyl-CoA => alpha-Isopropylmalate. alpha-Isopropylmalate + CoA <=> Acetyl-CoA + 3-Methyl-2-oxobutanoic acid + H2O (R01213, EC 2.3.3.13). Catalysed by 2-isopropylmalate synthase: 106346910, 106369058, 106427153, 106436775.
(2) alpha-Isopropylmalate => (2R,3S)-3-Isopropylmalate. alpha-Isopropylmalate <=> 2-Isopropylmaleate + H2O (R03968, EC 4.2.1.33). Catalysed by 3-isopropylmalate/(R)-2-methylmalate dehydratase large subunit: 106381416, 106388413, 106426997, 106433150; 3-isopropylmalate/(R)-2-methylmalate dehydratase small subunit: 106384003, 106421017, 106434492, 125606862; 3-isopropylmalate/methylthioalkylmalate dehydratase small subunit: 106388301, 106421092, 106434491. Then: (2R,3S)-3-Isopropylmalate <=> 2-Isopropylmaleate + H2O (R04001, EC 4.2.1.33). Catalysed by 3-isopropylmalate/(R)-2-methylmalate dehydratase large subunit: 106381416, 106388413, 106426997, 106433150; 3-isopropylmalate/(R)-2-methylmalate dehydratase small subunit: 106384003, 106421017, 106434492, 125606862; 3-isopropylmalate/methylthioalkylmalate dehydratase small subunit: 106388301, 106421092, 106434491.
(3) (2R,3S)-3-Isopropylmalate => 4-Methyl-2-oxopentanoate. (2R,3S)-3-Isopropylmalate + NAD+ <=> (2S)-2-Isopropyl-3-oxosuccinate + NADH + H+ (R04426, EC 1.1.1.85). Catalysed by 3-isopropylmalate dehydrogenase: 106354840, 106398379, 106398388, 106398399, 106430755, 111197702, 111203603, 111203943, 125586100, 125586102, 125603915; 3-isopropylmalate/methylthioalkylmalate dehydrogenase: 106367226, 106379685, 106429911. Then: 4-Methyl-2-oxopentanoate + CO2 <=> (2S)-2-Isopropyl-3-oxosuccinate (R01652). Non-enzymatic.

[Reaction sequence 5 (genes listed for only part of it)]
(1) L-Tryptophan => Indole-3-acetaldehyde oxime. L-Tryptophan + 2 [Reduced NADPH---hemoprotein reductase] + 2 Oxygen <=> Indole-3-acetaldehyde oxime + 2 [Oxidized NADPH---hemoprotein reductase] + CO2 + 3 H2O (R08160, EC 1.14.14.156). Catalysed by tryptophan N-monooxygenase: 106361376, 106382592, 106410467, 106426528, 106439341, 106441279, 125580497, 125584456; tryptophan N-monooxygenase: 106446405.
(2) Indole-3-acetaldehyde oxime => S-[(E)-N-Hydroxy(indol-3-yl)acetimidoyl]-L-glutathione. Reaction R11734. No gene is listed for this step.
(3) S-[(E)-N-Hydroxy(indol-3-yl)acetimidoyl]-L-glutathione => (E)-1-(L-Cysteinylglycine-S-yl)-N-hydroxy-2-(1H-indol-3-yl)ethane-1-imine. Reaction R11793. No gene is listed for this step.
(4) (E)-1-(L-Cysteinylglycine-S-yl)-N-hydroxy-2-(1H-indol-3-yl)ethane-1-imine => Indolylmethylthiohydroximate. Reaction R13766. No gene is listed for this step.
(5) Indolylmethylthiohydroximate => Indolylmethyl-desulfoglucosinolate. Indolylmethylthiohydroximate + UDP-glucose <=> Indolylmethyl-desulfoglucosinolate + UDP (R08164, EC 2.4.1.195). Catalysed by N-hydroxythioamide S-beta-glucosyltransferase: 106367591, 111202980.
(6) Indolylmethyl-desulfoglucosinolate => Glucobrassicin. Indolylmethyl-desulfoglucosinolate + 3'-Phosphoadenylyl sulfate <=> Glucobrassicin + Adenosine 3',5'-bisphosphate (R08167, EC 2.8.2.24). Catalysed by aromatic desulfoglucosinolate sulfotransferase: 106354366, 106381367, 106415773, 111199316.

[Reaction sequence 6 (genes listed for only part of it)]
(1) Pyruvate => (R)-2-Methylmalate. Reaction R07399. No gene is listed for this step.
(2) (R)-2-Methylmalate => 2-Methylmaleate. (R)-2-Methylmalate <=> 2-Methylmaleate + H2O (R03896, EC 4.2.1.35). Catalysed by 3-isopropylmalate/(R)-2-methylmalate dehydratase large subunit: 106381416, 106388413, 106426997, 106433150; 3-isopropylmalate/(R)-2-methylmalate dehydratase small subunit: 106384003, 106421017, 106434492, 125606862.
(3) 2-Methylmaleate => D-erythro-3-Methylmalate. 2-Methylmaleate + H2O <=> D-erythro-3-Methylmalate (R03898, EC 4.2.1.35). Catalysed by 3-isopropylmalate/(R)-2-methylmalate dehydratase large subunit: 106381416, 106388413, 106426997, 106433150; 3-isopropylmalate/(R)-2-methylmalate dehydratase small subunit: 106384003, 106421017, 106434492, 125606862.
(4) D-erythro-3-Methylmalate => 2-Oxobutanoate. 2-Oxobutanoate + CO2 + NADH + H+ <=> D-erythro-3-Methylmalate + NAD+ (R00994, EC 1.1.1.85). Catalysed by 3-isopropylmalate dehydrogenase: 106354840, 106398379, 106398388, 106398399, 106430755, 111197702, 111203603, 111203943, 125586100, 125586102, 125603915.

[Further reactions]
L-Aspartate => 4-Phospho-L-aspartate. ATP + L-Aspartate <=> ADP + 4-Phospho-L-aspartate (R00480, EC 2.7.2.4). Catalysed by aspartate kinase: 106372306, 106384079, 106407128, 106411376, 106420829, 106430889, 106431327, 111201493, 111215620.
4-Phospho-L-aspartate => L-Aspartate 4-semialdehyde. L-Aspartate 4-semialdehyde + Orthophosphate + NADP+ <=> 4-Phospho-L-aspartate + NADPH + H+ (R02291, EC 1.2.1.11). Catalysed by aspartate-semialdehyde dehydrogenase: 106346612, 106346614, 106362122, 106382317, 106402271, 106431070, 111205456.
2-Oxoglutarate <=> L-Glutamate. L-Alanine + 2-Oxoglutarate <=> Pyruvate + L-Glutamate (R00258, EC 2.6.1.2). Catalysed by alanine transaminase: 106346700, 106349887, 106387618, 106415926, 106416035, 106434913, 106434914, 106447239; glutamate--glyoxylate aminotransferase: 106358129, 106390498, 106401320, 106406022, 106415204, 106434229, 106440992, 111207231.
Links 2-Oxoglutarate + L-Phenylalanine and L-Glutamate + Phenylpyruvate. L-Phenylalanine + 2-Oxoglutarate <=> Phenylpyruvate + L-Glutamate (R00694, EC 2.6.1.1). Catalysed by aspartate aminotransferase, chloroplastic: 106371888, 106407350, 106423385, 106453582, 125609243; aspartate aminotransferase, cytoplasmic: 106355381, 106364273, 106367866, 106368856, 106371800, 106380752, 106394680, 106399916, 106399919, 106425823, 106429959, 106430231, 106446623, 106448593, 125593388; aspartate aminotransferase, mitochondrial: 106348365, 106406282, 106451368.
Links 2-Oxoglutarate + L-Tyrosine and L-Glutamate + 3-(4-Hydroxyphenyl)pyruvate. L-Tyrosine + 2-Oxoglutarate <=> 3-(4-Hydroxyphenyl)pyruvate + L-Glutamate (R00734, EC 2.6.1.1). Catalysed by aspartate aminotransferase, chloroplastic: 106371888, 106407350, 106423385, 106453582, 125609243; aspartate aminotransferase, cytoplasmic: 106355381, 106364273, 106367866, 106368856, 106371800, 106380752, 106394680, 106399916, 106399919, 106425823, 106429959, 106430231, 106446623, 106448593, 125593388; aspartate aminotransferase, mitochondrial: 106348365, 106406282, 106451368.
2-Oxoglutarate => Succinyl-CoA. 2-Oxoglutarate + CoA + NAD+ <=> Succinyl-CoA + CO2 + NADH + H+ (R08549, EC 1.2.1.105). Catalysed by 2-oxoglutarate dehydrogenase E1 component: 106348097, 106348184, 106352893, 106366683, 106425222, 125588881; dihydrolipoyl dehydrogenase: 106346399, 106358154, 106406428, 106418392, 106439448, 106446625, 106452089, 111207106, 111213442, 125574820, 125574907; 2-oxoglutarate dehydrogenase E2 component (dihydrolipoamide succinyltransferase): 106345997, 106347319, 106350074, 106353595, 106362170, 106371324, 106390036, 106411033, 106413867, 106420815, 106421000, 111201421, 111211582.
2-Oxoadipate => Glutaryl-CoA. 2-Oxoadipate + CoA + NAD+ <=> Glutaryl-CoA + CO2 + NADH + H+ (R01933, EC 1.2.1.-). Catalysed by dihydrolipoyl dehydrogenase: 106346399, 106358154, 106406428, 106418392, 106439448, 106446625, 106452089, 111207106, 111213442, 125574820, 125574907; 2-oxoglutarate dehydrogenase E2 component (dihydrolipoamide succinyltransferase): 106345997, 106347319, 106350074, 106353595, 106362170, 106371324, 106390036, 106411033, 106413867, 106420815, 106421000, 111201421, 111211582.
Pyruvate => Acetyl-CoA. Pyruvate + CoA + NAD+ <=> Acetyl-CoA + CO2 + NADH + H+ (R00209, EC 1.2.1.104). Catalysed by pyruvate dehydrogenase E1 component subunit alpha: 106347227, 106352549, 106367599, 106370897, 106371042, 106372897, 106376756, 106377350, 106396486, 106400475, 106400477, 106429559, 106433401, 106450194, 125575234, 125576506; pyruvate dehydrogenase E1 component subunit beta: 106346079, 106361169, 106361600, 106362438, 106366390, 106367361, 106372077, 106375942, 106387520, 106387901, 106406527; dihydrolipoyl dehydrogenase: 106346399, 106358154, 106406428, 106418392, 106439448, 106446625, 106452089, 111207106, 111213442, 125574820, 125574907; pyruvate dehydrogenase E2 component (dihydrolipoyllysine-residue acetyltransferase): 106345655, 106345762, 106348460, 106349412, 106367039, 106382003, 106389162, 106390448, 106390709, 106390711, 106416141, 106418616, 106445677, 106448576, 111213384, 125609061.
3-Methyl-2-oxobutanoic acid => 2-Methylpropanoyl-CoA. 3-Methyl-2-oxobutanoic acid + CoA + NAD+ <=> 2-Methylpropanoyl-CoA + CO2 + NADH + H+ (R01210, EC 1.2.1.25). Catalysed by 2-oxoisovalerate dehydrogenase E1 component subunit alpha: 106347356, 106376446, 106384942, 106390153, 106425878, 106430666; 2-oxoisovalerate dehydrogenase E1 component subunit beta: 106360358, 125577228; dihydrolipoyl dehydrogenase: 106346399, 106358154, 106406428, 106418392, 106439448, 106446625, 106452089, 111207106, 111213442, 125574820, 125574907; 2-oxoisovalerate dehydrogenase E2 component (dihydrolipoyl transacylase): 106388930, 106389029.
2-Oxobutanoate <=> (S)-2-Aminobutanoate. (S)-2-Aminobutanoate + 2-Oxoglutarate <=> 2-Oxobutanoate + L-Glutamate (R10991, EC 2.6.1.42). Catalysed by branched-chain amino acid aminotransferase: 106346160, 106346218, 106346221, 106347397, 106350617, 106350639, 106360576, 106362399, 106362401, 106379449, 106380604, 106385095, 106407480, 106410712, 106418519, 106419827, 106439120, 106442104, 106443896, 106453117, 106453118, 125591339, 125596663, 125596665, 125610164.
2-Oxobutanoate <=> (S)-2-Aminobutanoate. L-Alanine + 2-Oxobutanoate <=> Pyruvate + (S)-2-Aminobutanoate (R10992, EC 2.6.1.44). Catalysed by alanine-glyoxylate transaminase / (R)-3-amino-2-methylpropionate-pyruvate transaminase: 106352999, 106361359, 106362305, 106390423, 106403302, 106410980, 106438152, 106439151, 106439231, 106449228, 106450358, 106454645, 111214132.
(S)-3-Methyl-2-oxopentanoic acid => (S)-2-Methylbutanoyl-CoA. (S)-3-Methyl-2-oxopentanoic acid + CoA + NAD+ <=> (S)-2-Methylbutanoyl-CoA + CO2 + NADH + H+ (R03171, EC 1.2.1.25). Catalysed by 2-oxoisovalerate dehydrogenase E1 component subunit alpha: 106347356, 106376446, 106384942, 106390153, 106425878, 106430666; 2-oxoisovalerate dehydrogenase E1 component subunit beta: 106360358, 125577228; dihydrolipoyl dehydrogenase: 106346399, 106358154, 106406428, 106418392, 106439448, 106446625, 106452089, 111207106, 111213442, 125574820, 125574907; 2-oxoisovalerate dehydrogenase E2 component (dihydrolipoyl transacylase): 106388930, 106389029.
Oxaloacetate <=> L-Aspartate. L-Aspartate + 2-Oxoglutarate <=> Oxaloacetate + L-Glutamate (R00355, EC 2.6.1.1). Catalysed by aspartate aminotransferase, chloroplastic: 106371888, 106407350, 106423385, 106453582, 125609243; aspartate aminotransferase, cytoplasmic: 106355381, 106364273, 106367866, 106368856, 106371800, 106380752, 106394680, 106399916, 106399919, 106425823, 106429959, 106430231, 106446623, 106448593, 125593388; aspartate aminotransferase, mitochondrial: 106348365, 106406282, 106451368.
alpha-Isopropylmalate => (2R,3S)-3-Isopropylmalate. (2R,3S)-3-Isopropylmalate <=> alpha-Isopropylmalate (R10170, EC 4.2.1.33). Catalysed by 3-isopropylmalate/(R)-2-methylmalate dehydratase large subunit: 106381416, 106388413, 106426997, 106433150; 3-isopropylmalate/(R)-2-methylmalate dehydratase small subunit: 106384003, 106421017, 106434492, 125606862; 3-isopropylmalate/methylthioalkylmalate dehydratase small subunit: 106388301, 106421092, 106434491.
(2R,3S)-3-Isopropylmalate => 4-Methyl-2-oxopentanoate. (2R,3S)-3-Isopropylmalate + NAD+ <=> 4-Methyl-2-oxopentanoate + CO2 + NADH + H+ (R10052, EC 1.1.1.85). Catalysed by 3-isopropylmalate dehydrogenase: 106354840, 106398379, 106398388, 106398399, 106430755, 111197702, 111203603, 111203943, 125586100, 125586102, 125603915; 3-isopropylmalate/methylthioalkylmalate dehydrogenase: 106367226, 106379685, 106429911.
4-Methyl-2-oxopentanoate <=> L-Leucine. L-Leucine + 2-Oxoglutarate <=> 4-Methyl-2-oxopentanoate + L-Glutamate (R01090, EC 2.6.1.42). Catalysed by branched-chain amino acid aminotransferase: 106346160, 106346218, 106346221, 106347397, 106350617, 106350639, 106360576, 106362399, 106362401, 106379449, 106380604, 106385095, 106407480, 106410712, 106418519, 106419827, 106439120, 106442104, 106443896, 106453117, 106453118, 125591339, 125596663, 125596665, 125610164.
4-Methyl-2-oxopentanoate => 3-Methylbutanoyl-CoA. 4-Methyl-2-oxopentanoate + CoA + NAD+ <=> 3-Methylbutanoyl-CoA + CO2 + NADH + H+ (R01651, EC 1.2.1.25). Catalysed by 2-oxoisovalerate dehydrogenase E1 component subunit alpha: 106347356, 106376446, 106384942, 106390153, 106425878, 106430666; 2-oxoisovalerate dehydrogenase E1 component subunit beta: 106360358, 125577228; dihydrolipoyl dehydrogenase: 106346399, 106358154, 106406428, 106418392, 106439448, 106446625, 106452089, 111207106, 111213442, 125574820, 125574907; 2-oxoisovalerate dehydrogenase E2 component (dihydrolipoyl transacylase): 106388930, 106389029.
L-Alanine <=> Pyruvate. L-Alanine + Glyoxylate <=> Pyruvate + Glycine (R00369, EC 2.6.1.44). Catalysed by alanine-glyoxylate transaminase / (R)-3-amino-2-methylpropionate-pyruvate transaminase: 106352999, 106361359, 106362305, 106390423, 106403302, 106410980, 106438152, 106439151, 106439231, 106449228, 106450358, 106454645, 111214132; alanine-glyoxylate transaminase / serine-glyoxylate transaminase / serine-pyruvate transaminase: 106366360, 106389407, 106396365, 106410465, 106439758, 125574970, 125592607; glutamate--glyoxylate aminotransferase: 106358129, 106390498, 106401320, 106406022, 106415204, 106434229, 106440992, 111207231.
Indole-3-acetaldehyde oxime => S-(Indolylmethylthiohydroximoyl)-L-cysteine. Indole-3-acetaldehyde oxime + L-Cysteine + NADPH + Oxygen + H+ <=> S-(Indolylmethylthiohydroximoyl)-L-cysteine + NADP+ + 2 H2O (R08168, EC 1.14.14.45). Catalysed by aromatic aldoxime N-monooxygenase: 106361266, 106372082.
S-(Indolylmethylthiohydroximoyl)-L-cysteine => Indolylmethylthiohydroximate. S-(Indolylmethylthiohydroximoyl)-L-cysteine + H2O <=> Indolylmethylthiohydroximate + Pyruvate + Ammonia (R08170, EC 4.4.1.-). Catalysed by S-alkyl-thiohydroximate lyase SUR1: 106357545, 106380686, 106447113.
4-Methylthio-2-oxobutanoic acid <=> L-Methionine. L-Methionine + 2-Oxo acid <=> 4-Methylthio-2-oxobutanoic acid + L-Amino acid (R08618, EC 2.6.1.88). Catalysed by methionine transaminase: 106385828, 106425083.
4-Methylthio-2-oxobutanoic acid => 2-(2'-Methylthio)ethylmalic acid. 4-Methylthio-2-oxobutanoic acid + Acetyl-CoA + H2O <=> 2-(2'-Methylthio)ethylmalic acid + CoA (R08619, EC 2.3.3.17). Catalysed by methylthioalkylmalate synthase 1: 106375002, 106377268, 106377269, 106382716, 106434594, 106434595, 106434598, 106434605, 106444270, 111203418, 111205591.
2-(2'-Methylthio)ethylmalic acid <=> 3-(2'-Methylthio)ethylmalic acid (R08620, EC 4.2.1.170). Catalysed by 3-isopropylmalate/(R)-2-methylmalate dehydratase large subunit: 106381416, 106388413, 106426997, 106433150; 3-isopropylmalate/methylthioalkylmalate dehydratase small subunit: 106388301, 106421092, 106434491.
3-(2'-Methylthio)ethylmalic acid => 2-Oxo-5-methylthiopentanoic acid. 3-(2'-Methylthio)ethylmalic acid + NAD+ <=> 2-Oxo-5-methylthiopentanoic acid + CO2 + NADH + H+ (R08621, EC 1.1.1.-). Catalysed by 3-isopropylmalate/methylthioalkylmalate dehydrogenase: 106367226, 106379685, 106429911.
Links 2-Oxo-5-methylthiopentanoic acid and Homomethionine. 2-Oxo-5-methylthiopentanoic acid + L-Amino acid <=> Homomethionine + 2-Oxo acid (R08622, EC 2.6.1.-). Catalysed by branched-chain amino acid aminotransferase: 106346160, 106346218, 106346221, 106347397, 106350617, 106350639, 106360576, 106362399, 106362401, 106379449, 106380604, 106385095, 106407480, 106410712, 106418519, 106419827, 106439120, 106442104, 106443896, 106453117, 106453118, 125591339, 125596663, 125596665, 125610164.
Homomethionine => 4-Methylthiobutanaldoxime. Homomethionine + 2 [Reduced NADPH---hemoprotein reductase] + 2 Oxygen <=> 4-Methylthiobutanaldoxime + 2 [Oxidized NADPH---hemoprotein reductase] + CO2 + 3 H2O (R08665, EC 1.14.14.42). Catalysed by homomethionine N-monooxygenase: 106346773, 106367453.
4-Methylthiobutanaldoxime => S-(4-Methylthiobutylthiohydroximoyl)-L-cysteine. 4-Methylthiobutanaldoxime + L-Cysteine + [Reduced NADPH---hemoprotein reductase] + Oxygen <=> S-(4-Methylthiobutylthiohydroximoyl)-L-cysteine + [Oxidized NADPH---hemoprotein reductase] + 2 H2O (R08666, EC 1.14.14.43). Catalysed by (methylthio)alkanaldoxime N-monooxygenase: 106391682, 106426995, 106430121, 106447562.
S-(4-Methylthiobutylthiohydroximoyl)-L-cysteine => 4-Methylthiobutylthiohydroximate. S-(4-Methylthiobutylthiohydroximoyl)-L-cysteine + H2O <=> 4-Methylthiobutylthiohydroximate + Pyruvate + Ammonia (R08667, EC 4.4.1.-). Catalysed by S-alkyl-thiohydroximate lyase SUR1: 106357545, 106380686, 106447113.
4-Methylthiobutylthiohydroximate => 3-Methylthiopropyl-desulfoglucosinolate. 4-Methylthiobutylthiohydroximate + UDP-glucose <=> 3-Methylthiopropyl-desulfoglucosinolate + UDP (R08668, EC 2.4.1.195). Catalysed by N-hydroxythioamide S-beta-glucosyltransferase: 106367591, 111202980.
Links 3-Methylthiopropyl-desulfoglucosinolate and Glucoiberverin. 3-Methylthiopropyl-desulfoglucosinolate + 3'-Phosphoadenylyl sulfate <=> Glucoiberverin + Adenosine 3',5'-bisphosphate (R08669, EC 2.8.2.-). Catalysed by aromatic desulfoglucosinolate sulfotransferase: 106354366, 106381367, 106415773, 111199316.
2-Oxo-5-methylthiopentanoic acid => 2-(3'-Methylthio)propylmalic acid. 2-Oxo-5-methylthiopentanoic acid + Acetyl-CoA + H2O <=> 2-(3'-Methylthio)propylmalic acid + CoA (R08623, EC 2.3.3.17). Catalysed by methylthioalkylmalate synthase 1: 106375002, 106377268, 106377269, 106382716, 106434594, 106434595, 106434598, 106434605, 106444270, 111203418, 111205591.
2-(3'-Methylthio)propylmalic acid <=> 3-(3'-Methylthio)propylmalic acid (R08624, EC 4.2.1.170). Catalysed by 3-isopropylmalate/(R)-2-methylmalate dehydratase large subunit: 106381416, 106388413, 106426997, 106433150; 3-isopropylmalate/methylthioalkylmalate dehydratase small subunit: 106388301, 106421092, 106434491.
Links 3-(3'-Methylthio)propylmalic acid and 2-Oxo-6-methylthiohexanoic acid. 3-(3'-Methylthio)propylmalic acid + NAD+ <=> 2-Oxo-6-methylthiohexanoic acid + CO2 + NADH + H+ (R08625, EC 1.1.1.-). Catalysed by 3-isopropylmalate/methylthioalkylmalate dehydrogenase: 106367226, 106379685, 106429911.
Links 2-Oxo-6-methylthiohexanoic acid and Dihomomethionine. 2-Oxo-6-methylthiohexanoic acid + L-Amino acid <=> Dihomomethionine + 2-Oxo acid (R08626, EC 2.6.1.-). Catalysed by branched-chain amino acid aminotransferase: 106346160, 106346218, 106346221, 106347397, 106350617, 106350639, 106360576, 106362399, 106362401, 106379449, 106380604, 106385095, 106407480, 106410712, 106418519, 106419827, 106439120, 106442104, 106443896, 106453117, 106453118, 125591339, 125596663, 125596665, 125610164.
Dihomomethionine => 5-Methylthiopentanaldoxime. Dihomomethionine + 2 [Reduced NADPH---hemoprotein reductase] + 2 Oxygen <=> 5-Methylthiopentanaldoxime + 2 [Oxidized NADPH---hemoprotein reductase] + CO2 + 3 H2O (R08670, EC 1.14.14.42). Catalysed by homomethionine N-monooxygenase: 106346773, 106367453.
2-(4'-Methylthio)butylmalic acid <=> 3-(4'-Methylthio)butylmalic acid (R08628, EC 4.2.1.170). Catalysed by 3-isopropylmalate/(R)-2-methylmalate dehydratase large subunit: 106381416, 106388413, 106426997, 106433150; 3-isopropylmalate/methylthioalkylmalate dehydratase small subunit: 106388301, 106421092, 106434491.
3-(4'-Methylthio)butylmalic acid => 2-Oxo-7-methylthioheptanoic acid. 3-(4'-Methylthio)butylmalic acid + NAD+ <=> 2-Oxo-7-methylthioheptanoic acid + CO2 + NADH + H+ (R08629, EC 1.1.1.-). Catalysed by 3-isopropylmalate/methylthioalkylmalate dehydrogenase: 106367226, 106379685, 106429911.
Trihomomethionine => 6-Methylthiohexanaldoxime. Trihomomethionine + 2 [Reduced NADPH---hemoprotein reductase] + 2 Oxygen <=> 6-Methylthiohexanaldoxime + 2 [Oxidized NADPH---hemoprotein reductase] + CO2 + 3 H2O (R08672, EC 1.14.14.42). Catalysed by homomethionine N-monooxygenase: 106346773, 106367453.
2-(5'-Methylthio)pentylmalic acid <=> 3-(5'-Methylthio)pentylmalic acid (R08634, EC 4.2.1.170). Catalysed by 3-isopropylmalate/(R)-2-methylmalate dehydratase large subunit: 106381416, 106388413, 106426997, 106433150; 3-isopropylmalate/methylthioalkylmalate dehydratase small subunit: 106388301, 106421092, 106434491.
3-(5'-Methylthio)pentylmalic acid => 2-Oxo-8-methylthiooctanoic acid. 3-(5'-Methylthio)pentylmalic acid + NAD+ <=> 2-Oxo-8-methylthiooctanoic acid + CO2 + NADH + H+ (R08636, EC 1.1.1.-). Catalysed by 3-isopropylmalate/methylthioalkylmalate dehydrogenase: 106367226, 106379685, 106429911.
Tetrahomomethionine => 7-Methylthioheptanaldoxime. Tetrahomomethionine + 2 [Reduced NADPH---hemoprotein reductase] + 2 Oxygen <=> 7-Methylthioheptanaldoxime + 2 [Oxidized NADPH---hemoprotein reductase] + CO2 + 3 H2O (R08673, EC 1.14.14.42). Catalysed by homomethionine N-monooxygenase: 106346773, 106367453.
2-(6'-Methylthio)hexylmalic acid <=> 3-(6'-Methylthio)hexylmalic acid (R08641, EC 4.2.1.170). Catalysed by 3-isopropylmalate/(R)-2-methylmalate dehydratase large subunit: 106381416, 106388413, 106426997, 106433150; 3-isopropylmalate/methylthioalkylmalate dehydratase small subunit: 106388301, 106421092, 106434491.
3-(6'-Methylthio)hexylmalic acid => 2-Oxo-9-methylthiononanoic acid. 3-(6'-Methylthio)hexylmalic acid + NAD+ <=> 2-Oxo-9-methylthiononanoic acid + CO2 + NADH + H+ (R08642, EC 1.1.1.-). Catalysed by 3-isopropylmalate/methylthioalkylmalate dehydrogenase: 106367226, 106379685, 106429911.
Pentahomomethionine => 8-Methylthiooctanaldoxime. Pentahomomethionine + 2 [Reduced NADPH---hemoprotein reductase] + 2 Oxygen <=> 8-Methylthiooctanaldoxime + 2 [Oxidized NADPH---hemoprotein reductase] + CO2 + 3 H2O (R08674, EC 1.14.14.42). Catalysed by homomethionine N-monooxygenase: 106346773, 106367453.
2-(7'-Methylthio)heptylmalic acid <=> 3-(7'-Methylthio)heptylmalic acid (R08645, EC 4.2.1.170). Catalysed by 3-isopropylmalate/(R)-2-methylmalate dehydratase large subunit: 106381416, 106388413, 106426997, 106433150; 3-isopropylmalate/methylthioalkylmalate dehydratase small subunit: 106388301, 106421092, 106434491.
3-(7'-Methylthio)heptylmalic acid => 2-Oxo-10-methylthiodecanoic acid. 3-(7'-Methylthio)heptylmalic acid + NAD+ <=> 2-Oxo-10-methylthiodecanoic acid + CO2 + NADH + H+ (R08646, EC 1.1.1.-). Catalysed by 3-isopropylmalate/methylthioalkylmalate dehydrogenase: 106367226, 106379685, 106429911.
Hexahomomethionine => 9-Methylthiononanaldoxime. Hexahomomethionine + 2 [Reduced NADPH---hemoprotein reductase] + 2 Oxygen <=> 9-Methylthiononanaldoxime + 2 [Oxidized NADPH---hemoprotein reductase] + CO2 + 3 H2O (R08675, EC 1.14.14.42). Catalysed by homomethionine N-monooxygenase: 106346773, 106367453.
4-Methylthiobutyl-desulfoglucosinolate => Glucoerucin. 4-Methylthiobutyl-desulfoglucosinolate + 3'-Phosphoadenylyl sulfate <=> Glucoerucin + Adenosine 3',5'-bisphosphate (R08671, EC 2.8.2.-). Catalysed by aromatic desulfoglucosinolate sulfotransferase: 106354366, 106381367, 106415773, 111199316.
L-Phenylalanine => (E)-Phenylacetaldoxime. L-Phenylalanine + 2 Oxygen + 2 [Reduced NADPH---hemoprotein reductase] <=> (E)-Phenylacetaldoxime + 2 [Oxidized NADPH---hemoprotein reductase] + CO2 + 3 H2O (R09578, EC 1.14.14.40). Catalysed by phenylalanine N-monooxygenase: 106419211, 106422714, 106444566.
(E)-Phenylacetaldoxime => S-(Phenylacetothiohydroximoyl)-L-cysteine. (E)-Phenylacetaldoxime + L-Cysteine + NADPH + Oxygen + H+ <=> S-(Phenylacetothiohydroximoyl)-L-cysteine + NADP+ + 2 H2O (R10670, EC 1.14.14.45). Catalysed by aromatic aldoxime N-monooxygenase: 106361266, 106372082.
S-(Phenylacetothiohydroximoyl)-L-cysteine => Phenylacetothiohydroximate. S-(Phenylacetothiohydroximoyl)-L-cysteine + H2O <=> Phenylacetothiohydroximate + Pyruvate + Ammonia (R08654, EC 4.4.1.-). Catalysed by S-alkyl-thiohydroximate lyase SUR1: 106357545, 106380686, 106447113.
Phenylacetothiohydroximate => Benzyl-desulfoglucosinolate. UDP-glucose + Phenylacetothiohydroximate <=> UDP + Desulfoglucotropeolin (R03213, EC 2.4.1.195). Catalysed by N-hydroxythioamide S-beta-glucosyltransferase: 106367591, 111202980.
Links Benzyl-desulfoglucosinolate and Glucotropaeolin. 3'-Phosphoadenylyl sulfate + Desulfoglucotropeolin <=> Adenosine 3',5'-bisphosphate + Glucotropaeolin (R03214, EC 2.8.2.24). Catalysed by aromatic desulfoglucosinolate sulfotransferase: 106354366, 106381367, 106415773, 111199316.
(E)-4-Hydroxyphenylacetaldoxime => S-(Hydroxyphenylacetothiohydroximoyl)-L-cysteine. (E)-4-Hydroxyphenylacetaldehyde oxime + L-Cysteine + NADPH + Oxygen + H+ <=> S-(Hydroxyphenylacetothiohydroximoyl)-L-cysteine + NADP+ + 2 H2O (R10672, EC 1.14.14.45). Catalysed by aromatic aldoxime N-monooxygenase: 106361266, 106372082.
S-(Hydroxyphenylacetothiohydroximoyl)-L-cysteine => p-Hydroxyphenylacetothiohydroximate. S-(Hydroxyphenylacetothiohydroximoyl)-L-cysteine + H2O <=> p-Hydroxyphenylacetothiohydroximate + Pyruvate + Ammonia (R08660, EC 4.4.1.-). Catalysed by S-alkyl-thiohydroximate lyase SUR1: 106357545, 106380686, 106447113.
p-Hydroxybenzyldesulphoglucosinolate => Sinalbin. p-Hydroxybenzyldesulphoglucosinolate + 3'-Phosphoadenylyl sulfate <=> Sinalbin + Adenosine 3',5'-bisphosphate (R08662, EC 2.8.2.-). Catalysed by aromatic desulfoglucosinolate sulfotransferase: 106354366, 106381367, 106415773, 111199316.

Name of this pathway: 2-Oxocarboxylic acid metabolism - Brassica napus (rape)
KEGG pathway bna01210
Class: Pathway map

[Modules complete in this genome]
Valine/isoleucine biosynthesis, pyruvate => valine / 2-oxobutanoate => isoleucine (M00019)
Ornithine biosynthesis, glutamate => ornithine (M00028)
Glucosinolate biosynthesis, tryptophan => glucobrassicin (M00370)
Citrate cycle, first carbon oxidation, oxaloacetate => 2-oxoglutarate (M00010)
Citrate cycle, second carbon oxidation, 2-oxoglutarate => oxaloacetate (M00011)
Leucine biosynthesis, 2-oxoisovalerate => 2-oxoisocaproate (M00432)
Pyruvate oxidation, pyruvate => acetyl-CoA (M00307)
